AGORA2 Escherichia coli P0304816 1: Glutathione metabolism
Organism: Escherichia coli P0304816 1
5 reactions and 12 genes.

- L-cysteinylglycine + H2O → L-cysteine + Glycine in the cytosol. Alanyl Aminopeptidase (Cys-Gly) (EC 3.4.11.1, 3.4.11.2, 3.4.11.23, 3.4.13.-, 3.4.13.18), encoded by ECP03048161_RS12200 or ECP03048161_RS00440 or ECP03048161_RS10330 or ECP03048161_RS19570 or ECP03048161_RS22865 or ECP03048161_RS20095 or ECP03048161_RS09670 or (ECP03048161_RS20095 or ECP03048161_RS13370). Rhea 28786; KEGG R00899; MetaNetX MNXR95828.
- ATP + L-cysteine + L-glutamate → ADP + gamma-L-Glutamyl-L-cysteine + H+ + phosphate in the cytosol. Gamma-Glutamylcysteine Synthetase (EC 6.3.2.2), encoded by ECP03048161_RS08400. Rhea 13288; KEGG R00894; MetaNetX MNXR100074.
- ATP + gamma-L-Glutamyl-L-cysteine + Glycine → ADP + Reduced glutathione + H+ + phosphate in the cytosol. Glutathione Synthetase (EC 6.3.2.3), encoded by ECP03048161_RS07055. Rhea 13560; KEGG R00497; MetaNetX MNXR100450.
- 2 Reduced glutathione + Hydrogen peroxide → Oxidized glutathione + 2 H2O in the cytosol. Glutathione Peroxidase (EC 1.11.1.9), encoded by ECP03048161_RS15010. MetaNetX MNXR2828.
- 2 Reduced glutathione + NADP+ ⇌ Oxidized glutathione + H+ + NADPH in the cytosol. glutathione disulfide reductase (EC 1.8.1.7), encoded by ECP03048161_RS04340. MetaNetX MNXR2826.

Genes: ECP03048161_RS12200, ECP03048161_RS00440, ECP03048161_RS10330, ECP03048161_RS19570, ECP03048161_RS22865, ECP03048161_RS20095, ECP03048161_RS09670, ECP03048161_RS13370, ECP03048161_RS08400, ECP03048161_RS15010, ECP03048161_RS04340, ECP03048161_RS07055